One subsystem of AGORA2 Escherichia coli EC1863, a genome-scale metabolic model of Escherichia coli EC1863, version 2.01: 5 reactions and 8 genes.

- ATP + H+ + Propionate => Propinol adenylate + Diphosphate in the cytosol. Propanoate:CoA ligase (AMP-forming) irreversible, encoded by WP_000078217.1 or ECEC1863_RS02825.
- Propinol adenylate + CoA <=> AMP + H+ + Propanoyl-CoA in the cytosol. Propinol Adenylate:Coa Ligase (AMP-Forming) Ec:6.2.1.17 Ec:6.2.1.1, encoded by WP_000078217.1 or ECEC1863_RS02825. MetaNetX MNXR5630.
- ATP + D-glycerate => 3-Phospho-D-glycerate + ADP + H+ in the cytosol. ATP:(R)-Glycerate 3-Phosphotransferase Ec:2.7.1.31, encoded by (WP_001301934.1 or WP_000706350.1 or ECEC1863_RS23000) or (ECEC1863_RS16020 or ECEC1863_RS11155). MetaNetX MNXR2756.
- Isocitrate + NADP+ <=> oxalatosuccinate(3-) + H+ + NADPH in the cytosol. Isocitrate:NADP+ Oxidoreductase (Decarboxylating) Ec:1.1.1.42, encoded by ECEC1863_RS18745. KEGG R01899; MetaNetX MNXR105340.
- oxalatosuccinate(3-) + H+ => 2-Oxoglutarate + CO2 in the cytosol. Oxalosuccinate:NADP+ Oxidoreductase (Decarboxylating) Ec:1.1.1.42, encoded by ECEC1863_RS18745. KEGG R00268; MetaNetX MNXR105305.

Genes: ECEC1863_RS18745, WP_000078217.1, ECEC1863_RS02825, WP_001301934.1, WP_000706350.1, ECEC1863_RS23000, ECEC1863_RS16020, ECEC1863_RS11155

Subsystem: Unassigned